One subsystem of Klebsiella_oxytoca_Metacyc (JunGeng/Microbiota-D3), a genome-scale metabolic model of Klebsiella oxytoca: 3 reactions and 12 genes.

- Hpr-pi-phospho-L-histidines + sucrose => sucrose 6G-phosphate + -His- in the system. Enzyme IIscr (EC 2.7.1.211), encoded by WP_000345204.1 or WP_014837718.1 or WP_047723713.1.
- sucrose 6G-phosphate + H2O => beta-D-fructofuranose + beta-D-glucose 6-phosphate in the system. sucrose hydrolase;sucrase;sucrose-6-phosphate hydrolase, encoded by WP_003029589.1 or WP_032748534.1 or WP_142988959.1.
- ATP + beta-D-fructofuranose => ADP + beta-D-fructofuranose 6-phosphate + H+ in the system. fructokinase;ATP:D-fructose 6-phosphotransferase;manno(fructo)kinase (EC 2.7.1.4), encoded by WP_003029584.1 or WP_025106272.1 or WP_025107095.1 or WP_032751860.1 or WP_047723018.1 or WP_047724322.1.

Subsystem: sucrose degradation I (sucrose phosphotransferase)